Selenocompound metabolism - Limosilactobacillus fermentum CECT 5716
KEGG pathway lfr00450
Organism: Limosilactobacillus fermentum CECT 5716 (Prokaryotes > Bacteria > Bacilli > Limosilactobacillus)
Derived from the reference map by orthology, which does not show that the pathway is active here.
Class: Metabolism > Metabolism of other amino acids

[Reactions]
  L-Selenocysteine => L-Alanine + Hydrogen selenide. L-Selenocysteine + Reduced acceptor <=> Hydrogen selenide + L-Alanine + Acceptor (R03599, EC 4.4.1.16). Catalysed by cysteine desulfurase / selenocysteine lyase: LC40_0708.
  L-Selenocysteine => L-Selenocystathionine. O-Phosphorylhomoserine + L-Selenocysteine <=> L-Selenocystathionine + Orthophosphate (R04944, EC 2.5.1.48). Catalysed by cystathionine gamma-synthase: LC40_0536.
  L-Selenocystathionine => Selenohomocysteine. L-Selenocystathionine + H2O <=> Selenohomocysteine + Ammonia + Pyruvate (R04941, EC 4.4.1.13). Catalysed by cysteine-S-conjugate beta-lyase: LC40_0535, LC40_0632; cysteine-S-conjugate beta-lyase: LC40_0617.
  L-Selenomethionine => Selenomethionyl-tRNA(Met). ATP + L-Selenomethionine + tRNA(Met) <=> AMP + Diphosphate + Selenomethionyl-tRNA(Met) (R04773, EC 6.1.1.10). Catalysed by methionyl-tRNA synthetase: LC40_0136.
  L-Selenocysteine => L-Selenocystathionine. O-Succinyl-L-homoserine + L-Selenocysteine <=> L-Selenocystathionine + Succinate (R04946, EC 2.5.1.48). Catalysed by cystathionine gamma-synthase: LC40_0536.
  Selenite => Hydrogen selenide. Hydrogen selenide + 3 NADP+ + 3 H2O <=> Selenite + 3 NADPH + 5 H+ (R03596, EC 1.8.1.9). Catalysed by thioredoxin reductase (NADPH): LC40_0242, LC40_0289.
  Methylselenic acid => Methaneselenol. 2 NADPH + 2 H+ + Methylselenic acid <=> 2 NADP+ + 2 H2O + Methaneselenol (R09372, EC 1.8.1.9). Catalysed by thioredoxin reductase (NADPH): LC40_0242, LC40_0289.
